One subsystem of AGORA2 Escherichia coli KTE78, a genome-scale metabolic model of Escherichia coli KTE78, version 2.01: 132 reactions and 14 genes.

- 10-methyl-trans-undec-2-enoyl-ACP + proton + Nicotinamide adenine dinucleotide - reduced -> 10-methyl-undecanoyl-ACP + Nicotinamide adenine dinucleotide in the cytosol. 10-methyl-trans-undec-2-enoyl-ACPNAD+ oxidoreductase (A-specific) (EC 1.3.1.9), encoded by A1US_RS13580.
- 10-methyl-undecanoyl-ACP + proton + Malonyl-[acyl-carrier protein] -> 12-methyl-3-oxo-tridecanoyl-ACP + acyl carrier protein + Carbon dioxide in the cytosol. 10-methyl-undecanoyl-ACPmalonyl-[acyl-carrier-protein] C-acyltransferase (decarboxylating) (EC 2.3.1.41), encoded by A1US_RS14490 and A1US_RS14470.
- 12-methyl-3-oxo-tridecanoyl-ACP + proton + Nicotinamide adenine dinucleotide phosphate - reduced <-> 12-methyl-3-hydroxy-tridecanoyl-ACP + Nicotinamide adenine dinucleotide phosphate in the cytosol. 12-methyl-3-oxo-tridecanoyl-ACPNADP+ oxidoreductase (EC 1.1.1.100), encoded by A1US_RS14480 or A1US_RS20085.
- acyl carrier protein + Carbon dioxide + Water + Myristoyl-ACP (n-C14:0ACP) + 2 Nicotinamide adenine dinucleotide phosphate -> Dodecanoyl-ACP (n-C12:0ACP) + 3 proton + Malonyl-[acyl-carrier protein] + 2 Nicotinamide adenine dinucleotide phosphate - reduced in the cytosol. Fatty-acyl-ACP synthase (n-C14:0ACP), reversed, no gene assigned.
- Dodecanoyl-ACP (n-C12:0ACP) + proton + Malonyl-[acyl-carrier protein] -> 3-Oxotetradecanoyl-[acyl-carrier protein] + acyl carrier protein + Carbon dioxide in the cytosol. 3-oxoacyl-[acyl-carrier-protein] synthase (n-C14:0) (EC 2.3.1.41), encoded by (A1US_RS14470 and A1US_RS14490) or A1US_RS08615.
- 3-Oxotetradecanoyl-[acyl-carrier protein] + proton + Nicotinamide adenine dinucleotide phosphate - reduced <-> (R)-3-Hydroxytetradecanoyl-[acyl-carrier protein] + Nicotinamide adenine dinucleotide phosphate in the cytosol. 3-oxoacyl-[acyl-carrier-protein] reductase (n-C14:0) (EC 1.1.1.100), encoded by A1US_RS14480 or A1US_RS20085.
- (R)-3-Hydroxytetradecanoyl-[acyl-carrier protein] -> Water + trans-Tetradec-2-enoyl-[acyl-carrier protein] in the cytosol. 3-hydroxyacyl-[acyl-carrier-protein] dehydratase (n-C14:0) (EC 4.2.1.59), no gene assigned.
- proton + Nicotinamide adenine dinucleotide - reduced + trans-Tetradec-2-enoyl-[acyl-carrier protein] -> Myristoyl-ACP (n-C14:0ACP) + Nicotinamide adenine dinucleotide in the cytosol. enoyl-[acyl-carrier-protein] reductase (NADH) (n-C14:0) (EC 1.3.1.9), encoded by A1US_RS13580.
- proton + Malonyl-[acyl-carrier protein] + Myristoyl-ACP (n-C14:0ACP) -> 3-Oxohexadecanoyl-[acyl-carrier protein] + acyl carrier protein + Carbon dioxide in the cytosol. 3-oxoacyl-[acyl-carrier-protein] synthase (n-C16:0) (EC 2.3.1.41), encoded by (A1US_RS14490 and A1US_RS14470) or A1US_RS08615.
- 3-Oxohexadecanoyl-[acyl-carrier protein] + proton + Nicotinamide adenine dinucleotide phosphate - reduced <-> R-3-hydroxypalmitoyl-[acyl-carrier protein] + Nicotinamide adenine dinucleotide phosphate in the cytosol. 3-oxoacyl-[acyl-carrier-protein] reductase (n-C16:0) (EC 1.1.1.100), encoded by A1US_RS14480 or A1US_RS20085.
- R-3-hydroxypalmitoyl-[acyl-carrier protein] -> Water + trans-Hexadec-2-enoyl-[acyl-carrier protein] in the cytosol. 3-hydroxyacyl-[acyl-carrier-protein] dehydratase (n-C16:0) (EC 4.2.1.59), no gene assigned.
- proton + Nicotinamide adenine dinucleotide - reduced + trans-Hexadec-2-enoyl-[acyl-carrier protein] -> Nicotinamide adenine dinucleotide + Palmitoyl-ACP (n-C16:0ACP) in the cytosol. enoyl-[acyl-carrier-protein] reductase (NADH) (n-C16:0) (EC 1.3.1.9), encoded by A1US_RS13580.
- proton + Malonyl-[acyl-carrier protein] + Palmitoyl-ACP (n-C16:0ACP) -> 3-Oxooctadecanoyl-[acyl-carrier protein] + acyl carrier protein + Carbon dioxide in the cytosol. 3-oxoacyl-[acyl-carrier-protein] synthase (n-C18:0) (EC 2.3.1.41), encoded by A1US_RS14470 and A1US_RS14490.
- 3-Oxooctadecanoyl-[acyl-carrier protein] + proton + Nicotinamide adenine dinucleotide phosphate - reduced <-> (R)-3-Hydroxyoctadecanoyl-[acyl-carrier protein] + Nicotinamide adenine dinucleotide phosphate in the cytosol. 3-oxoacyl-[acyl-carrier-protein] reductase (n-C18:0) (EC 1.1.1.100), encoded by A1US_RS14480 or A1US_RS20085.
- (R)-3-Hydroxyoctadecanoyl-[acyl-carrier protein] -> Water + trans-octadec-2-enoyl-[acyl-carrier protein] in the cytosol. 3-hydroxyacyl-[acyl-carrier-protein] dehydratase (n-C18:0) (EC 4.2.1.59), no gene assigned.
- proton + Nicotinamide adenine dinucleotide - reduced + trans-octadec-2-enoyl-[acyl-carrier protein] -> Nicotinamide adenine dinucleotide + Octadecanoyl-ACP (n-C18:0ACP) in the cytosol. enoyl-[acyl-carrier-protein] reductase (NADH) (n-C18:0) (EC 1.3.1.9), encoded by A1US_RS13580.
- proton + Malonyl-[acyl-carrier protein] + Octanoyl-ACP (n-C8:0ACP) -> 3-Oxodecanoyl-[acyl-carrier protein] + acyl carrier protein + Carbon dioxide in the cytosol. 3-oxoacyl-[acyl-carrier-protein] synthase (n-C10:0) (EC 2.3.1.41), encoded by (A1US_RS14470 and A1US_RS14490) or A1US_RS08615.
- 3-Oxodecanoyl-[acyl-carrier protein] + proton + Nicotinamide adenine dinucleotide phosphate - reduced <-> (R)-3-Hydroxydecanoyl-[acyl-carrier protein] + Nicotinamide adenine dinucleotide phosphate in the cytosol. 3-oxoacyl-[acyl-carrier-protein] reductase (n-C10:0) (EC 1.1.1.100), encoded by A1US_RS20085 or A1US_RS14480.
- (R)-3-Hydroxydecanoyl-[acyl-carrier protein] -> Water + trans-Dec-2-enoyl-[acyl-carrier protein] in the cytosol. 3-hydroxyacyl-[acyl-carrier-protein] dehydratase (n-C10:0) (EC 4.2.1.59), no gene assigned.
- proton + Nicotinamide adenine dinucleotide - reduced + trans-Dec-2-enoyl-[acyl-carrier protein] -> Decanoyl-ACP (n-C10:0ACP) + Nicotinamide adenine dinucleotide in the cytosol. enoyl-[acyl-carrier-protein] reductase (NADH) (n-C10:0) (EC 1.3.1.9), encoded by A1US_RS13580.
- Decanoyl-ACP (n-C10:0ACP) + proton + Malonyl-[acyl-carrier protein] -> 3-Oxododecanoyl-[acyl-carrier protein] + acyl carrier protein + Carbon dioxide in the cytosol. 3-oxoacyl-[acyl-carrier-protein] synthase (n-C12:0) (EC 2.3.1.41), encoded by (A1US_RS14490 and A1US_RS14470) or A1US_RS08615.
- 3-Oxododecanoyl-[acyl-carrier protein] + proton + Nicotinamide adenine dinucleotide phosphate - reduced <-> (R)-3-Hydroxydodecanoyl-[acyl-carrier protein] + Nicotinamide adenine dinucleotide phosphate in the cytosol. 3-oxoacyl-[acyl-carrier-protein] reductase (n-C12:0) (EC 1.1.1.100), encoded by A1US_RS20085 or A1US_RS14480.
- (R)-3-Hydroxydodecanoyl-[acyl-carrier protein] -> Water + trans-Dodec-2-enoyl-[acyl-carrier protein] in the cytosol. 3-hydroxyacyl-[acyl-carrier-protein] dehydratase (n-C12:0) (EC 4.2.1.59), no gene assigned.
- proton + Nicotinamide adenine dinucleotide - reduced + trans-Dodec-2-enoyl-[acyl-carrier protein] -> Dodecanoyl-ACP (n-C12:0ACP) + Nicotinamide adenine dinucleotide in the cytosol. enoyl-[acyl-carrier-protein] reductase (NADH) (n-C12:0) (EC 1.3.1.9), encoded by A1US_RS13580.
- 10-methyl-dodecanoyl-ACP + proton + Malonyl-[acyl-carrier protein] -> 12-methyl-3-oxo-tetra-decanoyl-ACP + acyl carrier protein + Carbon dioxide in the cytosol. 10-methyl-dodecanoyl-ACPmalonyl-[acyl-carrier-protein] C-acyltransferase (decarboxylating) (EC 2.3.1.41), encoded by A1US_RS14490 and A1US_RS14470.
- 12-methyl-3-oxo-tetra-decanoyl-ACP + proton + Nicotinamide adenine dinucleotide phosphate - reduced <-> 12-methyl-3-hydroxy-tetra-decanoyl-ACP + Nicotinamide adenine dinucleotide phosphate in the cytosol. 12-methyl-3-oxo-tetra-decanoyl-ACPNADP+ oxidoreductase (EC 1.1.1.100), encoded by A1US_RS20085 or A1US_RS14480.
- 12-methyl-3-hydroxy-tetra-decanoyl-ACP -> 12-methyl-trans-tetra-dec-2-enoyl-ACP + Water in the cytosol. 12-methyl-3-hydroxy-tetra-decanoyl-ACP hydro-lyase (EC 4.2.1.59), no gene assigned.
- 12-methyl-trans-tetra-dec-2-enoyl-ACP + proton + Nicotinamide adenine dinucleotide - reduced -> 12-methyl-tetra-decanoyl-ACP + Nicotinamide adenine dinucleotide in the cytosol. 12-methyl-trans-tetra-dec-2-enoyl-ACPNAD+ oxidoreductase (A-specific) (EC 1.3.1.9), encoded by A1US_RS13580.
- 12-methyl-tetra-decanoyl-ACP + proton + Malonyl-[acyl-carrier protein] -> 14-methyl-3-oxo-hexa-decanoyl-ACP + acyl carrier protein + Carbon dioxide in the cytosol. 12-methyl-tetra-decanoyl-ACPmalonyl-[acyl-carrier-protein] C-acyltransferase (decarboxylating) (EC 2.3.1.41), encoded by A1US_RS14470 and A1US_RS14490.
- 14-methyl-3-oxo-hexa-decanoyl-ACP + proton + Nicotinamide adenine dinucleotide phosphate - reduced <-> 14-methyl-3-hydroxy-hexa-decanoyl-ACP + Nicotinamide adenine dinucleotide phosphate in the cytosol. 14-methyl-3-oxo-hexa-decanoyl-ACPNADP+ oxidoreductase (EC 1.1.1.100), encoded by A1US_RS20085 or A1US_RS14480.
- 14-methyl-3-hydroxy-hexa-decanoyl-ACP -> 14-methyl-trans-hexa-dec-2-enoyl-ACP + Water in the cytosol. 14-methyl-3-hydroxy-hexa-decanoyl-ACP hydro-lyase (EC 4.2.1.59), no gene assigned.
- 14-methyl-trans-hexa-dec-2-enoyl-ACP + proton + Nicotinamide adenine dinucleotide - reduced -> 14-methyl-hexa-decanoyl-ACP + Nicotinamide adenine dinucleotide in the cytosol. 14-methyl-trans-hexa-dec-2-enoyl-ACPNAD+ oxidoreductase (A-specific) (EC 1.3.1.9), encoded by A1US_RS13580.
- 11-methyl-dodecanoyl-ACP + proton + Malonyl-[acyl-carrier protein] -> 13-methyl-3-oxo-tetra-decanoyl-ACP + acyl carrier protein + Carbon dioxide in the cytosol. 11-methyl-dodecanoyl-ACPmalonyl-[acyl-carrier-protein] C-acyltransferase (decarboxylating) (EC 2.3.1.41), encoded by A1US_RS14470 and A1US_RS14490.
- 13-methyl-3-oxo-tetra-decanoyl-ACP + proton + Nicotinamide adenine dinucleotide phosphate - reduced <-> 13-methyl-3-hydroxy-tetra-decanoyl-ACP + Nicotinamide adenine dinucleotide phosphate in the cytosol. 13-methyl-3-oxo-tetra-decanoyl-ACPNADP+ oxidoreductase (EC 1.1.1.100), encoded by A1US_RS14480 or A1US_RS20085.
- 13-methyl-3-hydroxy-tetra-decanoyl-ACP -> 13-methyl-trans-tetra-dec-2-enoyl-ACP + Water in the cytosol. 13-methyl-3-hydroxy-tetra-decanoyl-ACP hydro-lyase (EC 4.2.1.59), no gene assigned.
- 13-methyl-trans-tetra-dec-2-enoyl-ACP + proton + Nicotinamide adenine dinucleotide - reduced -> 13-methyl-tetra-decanoyl-ACP + Nicotinamide adenine dinucleotide in the cytosol. 13-methyl-trans-tetra-dec-2-enoyl-ACPNAD+ oxidoreductase (A-specific) (EC 1.3.1.9), encoded by A1US_RS13580.
- 13-methyl-tetra-decanoyl-ACP + proton + Malonyl-[acyl-carrier protein] -> 15-methyl-3-oxo-hexa-decanoyl-ACP + acyl carrier protein + Carbon dioxide in the cytosol. 13-methyl-tetra-decanoyl-ACPmalonyl-[acyl-carrier-protein] C-acyltransferase (decarboxylating) (EC 2.3.1.41), encoded by A1US_RS14470 and A1US_RS14490.
- 15-methyl-3-oxo-hexa-decanoyl-ACP + proton + Nicotinamide adenine dinucleotide phosphate - reduced <-> 15-methyl-3-hydroxy-hexa-decanoyl-ACP + Nicotinamide adenine dinucleotide phosphate in the cytosol. 15-methyl-3-oxo-hexa-decanoyl-ACPNADP+ oxidoreductase (EC 1.1.1.100), encoded by A1US_RS14480 or A1US_RS20085.
- 15-methyl-3-hydroxy-hexa-decanoyl-ACP -> 15-methyl-trans-hexa-dec-2-enoyl-ACP + Water in the cytosol. 15-methyl-3-hydroxy-hexa-decanoyl-ACP hydro-lyase (EC 4.2.1.59), no gene assigned.
- 15-methyl-trans-hexa-dec-2-enoyl-ACP + proton + Nicotinamide adenine dinucleotide - reduced -> 15-methyl-hexa-decanoyl-ACP + Nicotinamide adenine dinucleotide in the cytosol. 15-methyl-trans-hexa-dec-2-enoyl-ACPNAD+ oxidoreductase (A-specific) (EC 1.3.1.9), encoded by A1US_RS13580.
- 12-methyl-tridecanoyl-ACP + proton + Malonyl-[acyl-carrier protein] -> 14-methyl-3-oxo-pentadecanoyl-ACP + acyl carrier protein + Carbon dioxide in the cytosol. 12-methyl-tridecanoyl-ACPmalonyl-[acyl-carrier-protein] C-acyltransferase (decarboxylating) (EC 2.3.1.41), encoded by A1US_RS14490 and A1US_RS14470.
- 14-methyl-3-oxo-pentadecanoyl-ACP + proton + Nicotinamide adenine dinucleotide phosphate - reduced <-> 14-methyl-3-hydroxy-pentadecanoyl-ACP + Nicotinamide adenine dinucleotide phosphate in the cytosol. 14-methyl-3-oxo-pentadecanoyl-ACPNADP+ oxidoreductase (EC 1.1.1.100), encoded by A1US_RS14480 or A1US_RS20085.
- 2-methylpropionyl-ACP,isobutyryl-ACP + proton + Malonyl-[acyl-carrier protein] -> 4-methyl-3-oxo-pentanoyl-ACP + acyl carrier protein + Carbon dioxide in the cytosol. 2-methylpropionyl-ACPmalonyl-[acyl-carrier-protein] C-acyltransferase (decarboxylating) (EC 2.3.1.41), encoded by A1US_RS14470 and A1US_RS14490.
- 4-methyl-3-oxo-pentanoyl-ACP + proton + Nicotinamide adenine dinucleotide phosphate - reduced <-> 4-methyl-3-hydroxy-pentanoyl-ACP + Nicotinamide adenine dinucleotide phosphate in the cytosol. 4-methyl-3-oxo-pentanoyl-ACPNADP+ oxidoreductase (EC 1.1.1.100), encoded by A1US_RS20085 or A1US_RS14480.
- 3-methylbutanoyl-ACP,isovaleryl-ACP + proton + Malonyl-[acyl-carrier protein] -> 5-methyl-3-oxo-hexanoyl-ACP + acyl carrier protein + Carbon dioxide in the cytosol. 3-methylbutanoyl-ACPmalonyl-[acyl-carrier-protein] C-acyltransferase (decarboxylating) (EC 2.3.1.41), encoded by A1US_RS14470 and A1US_RS14490.
- 5-methyl-3-oxo-hexanoyl-ACP + proton + Nicotinamide adenine dinucleotide phosphate - reduced <-> 5-methyl-3-hydroxy-hexanoyl-ACP + Nicotinamide adenine dinucleotide phosphate in the cytosol. 5-methyl-3-oxo-hexanoyl-ACPNADP+ oxidoreductase (EC 1.1.1.100), encoded by A1US_RS20085 or A1US_RS14480.
- 5-methyl-3-hydroxy-hexanoyl-ACP -> 5-methyl-trans-hex-2-enoyl-ACP + Water in the cytosol. 5-methyl-3-hydroxy-hexanoyl-ACP hydro-lyase (EC 4.2.1.59), no gene assigned.
- 5-methyl-trans-hex-2-enoyl-ACP + proton + Nicotinamide adenine dinucleotide - reduced -> 5-methyl-hexanoyl-ACP + Nicotinamide adenine dinucleotide in the cytosol. 5-methyl-trans-hex-2-enoyl-ACPNAD+ oxidoreductase (A-specific) (EC 1.3.1.9), encoded by A1US_RS13580.
- 5-methyl-hexanoyl-ACP + proton + Malonyl-[acyl-carrier protein] -> 7-methyl-3-oxo-octanoyl-ACP + acyl carrier protein + Carbon dioxide in the cytosol. 5-methyl-hexanoyl-ACPmalonyl-[acyl-carrier-protein] C-acyltransferase (decarboxylating) (EC 2.3.1.41), encoded by A1US_RS14470 and A1US_RS14490.
- 7-methyl-3-oxo-octanoyl-ACP + proton + Nicotinamide adenine dinucleotide phosphate - reduced <-> 7-methyl-3-hydroxy-octanoyl-ACP + Nicotinamide adenine dinucleotide phosphate in the cytosol. 7-methyl-3-oxo-octanoyl-ACPNADP+ oxidoreductase (EC 1.1.1.100), encoded by A1US_RS14480 or A1US_RS20085.
- 7-methyl-3-hydroxy-octanoyl-ACP -> 7-methyl-trans-oct-2-enoyl-ACP + Water in the cytosol. 7-methyl-3-hydroxy-octanoyl-ACP hydro-lyase (EC 4.2.1.59), no gene assigned.
- 7-methyl-trans-oct-2-enoyl-ACP + proton + Nicotinamide adenine dinucleotide - reduced -> 7-methyl-octanoyl-ACP + Nicotinamide adenine dinucleotide in the cytosol. 7-methyl-trans-oct-2-enoyl-ACPNAD+ oxidoreductase (A-specific) (EC 1.3.1.9), encoded by A1US_RS13580.
- 7-methyl-octanoyl-ACP + proton + Malonyl-[acyl-carrier protein] -> 9-methyl-3-oxo-decanoyl-ACP + acyl carrier protein + Carbon dioxide in the cytosol. 7-methyl-octanoyl-ACPmalonyl-[acyl-carrier-protein] C-acyltransferase (decarboxylating) (EC 2.3.1.41), encoded by A1US_RS14490 and A1US_RS14470.
- 9-methyl-3-oxo-decanoyl-ACP + proton + Nicotinamide adenine dinucleotide phosphate - reduced <-> 9-methyl-3-hydroxy-decanoyl-ACP + Nicotinamide adenine dinucleotide phosphate in the cytosol. 9-methyl-3-oxo-decanoyl-ACPNADP+ oxidoreductase (EC 1.1.1.100), encoded by A1US_RS14480 or A1US_RS20085.
- 9-methyl-3-hydroxy-decanoyl-ACP -> 9-methyl-trans-dec-2-enoyl-ACP + Water in the cytosol. 9-methyl-3-hydroxy-decanoyl-ACP hydro-lyase (EC 4.2.1.59), no gene assigned.
- 9-methyl-trans-dec-2-enoyl-ACP + proton + Nicotinamide adenine dinucleotide - reduced -> 9-methyl-decanoyl-ACP + Nicotinamide adenine dinucleotide in the cytosol. 9-methyl-trans-dec-2-enoyl-ACPNAD+ oxidoreductase (A-specific) (EC 1.3.1.9), encoded by A1US_RS13580.
- 9-methyl-decanoyl-ACP + proton + Malonyl-[acyl-carrier protein] -> 11-methyl-3-oxo-dodecanoyl-ACP + acyl carrier protein + Carbon dioxide in the cytosol. 9-methyl-decanoyl-ACPmalonyl-[acyl-carrier-protein] C-acyltransferase (decarboxylating) (EC 2.3.1.41), encoded by A1US_RS14490 and A1US_RS14470.
- 11-methyl-3-oxo-dodecanoyl-ACP + proton + Nicotinamide adenine dinucleotide phosphate - reduced <-> 11-methyl-3-hydroxy-dodecanoyl-ACP + Nicotinamide adenine dinucleotide phosphate in the cytosol. 11-methyl-3-oxo-dodecanoyl-ACPNADP+ oxidoreductase (EC 1.1.1.100), encoded by A1US_RS14480 or A1US_RS20085.
- 11-methyl-3-hydroxy-dodecanoyl-ACP -> 11-methyl-trans-dodec-2-enoyl-ACP + Water in the cytosol. 11-methyl-3-hydroxy-dodecanoyl-ACP hydro-lyase (EC 4.2.1.59), no gene assigned.
- 11-methyl-trans-dodec-2-enoyl-ACP + proton + Nicotinamide adenine dinucleotide - reduced -> 11-methyl-dodecanoyl-ACP + Nicotinamide adenine dinucleotide in the cytosol. 11-methyl-trans-dodec-2-enoyl-ACPNAD+ oxidoreductase (A-specific) (EC 1.3.1.9), encoded by A1US_RS13580.
- 2-methylbutanoyl-ACP,2-methylbutyryl-ACP + proton + Malonyl-[acyl-carrier protein] -> 4-methyl-3-oxo-hexanoyl-ACP + acyl carrier protein + Carbon dioxide in the cytosol. 4-methyl-3-oxo-hexanoyl-ACPmalonyl-[acyl-carrier-protein] C-acyltransferase (decarboxylating) (EC 2.3.1.41), encoded by A1US_RS14470 and A1US_RS14490.
- 4-methyl-3-oxo-hexanoyl-ACP + proton + Nicotinamide adenine dinucleotide phosphate - reduced <-> 4-methyl-3-hydroxy-hexanoyl-ACP + Nicotinamide adenine dinucleotide phosphate in the cytosol. 4-methyl-3-oxo-hexanoyl-ACPNADP+ oxidoreductase (EC 1.1.1.100), encoded by A1US_RS14480 or A1US_RS20085.
- 4-methyl-3-hydroxy-hexanoyl-ACP -> 4-methyl-trans-hex-2-enoyl-ACP + Water in the cytosol. 4-methyl-3-hydroxy-hexanoyl-ACP hydro-lyase (EC 4.2.1.59), no gene assigned.
- 4-methyl-trans-hex-2-enoyl-ACP + proton + Nicotinamide adenine dinucleotide - reduced -> 4-methyl-hexanoyl-ACP + Nicotinamide adenine dinucleotide in the cytosol. 4-methyl-trans-hex-2-enoyl-ACPNAD+ oxidoreductase (A-specific) (EC 1.3.1.9), encoded by A1US_RS13580.
- 4-methyl-hexanoyl-ACP + proton + Malonyl-[acyl-carrier protein] -> 6-methyl-3-oxo-octanoyl-ACP + acyl carrier protein + Carbon dioxide in the cytosol. 4-methyl-hexanoyl-ACPmalonyl-[acyl-carrier-protein] C-acyltransferase (decarboxylating) (EC 2.3.1.41), encoded by A1US_RS14490 and A1US_RS14470.
- 6-methyl-3-oxo-octanoyl-ACP + proton + Nicotinamide adenine dinucleotide phosphate - reduced <-> 6-methyl-3-hydroxy-octanoyl-ACP + Nicotinamide adenine dinucleotide phosphate in the cytosol. 6-methyl-3-oxo-octanoyl-ACPNADP+ oxidoreductase (EC 1.1.1.100), encoded by A1US_RS20085 or A1US_RS14480.
- 6-methyl-3-hydroxy-octanoyl-ACP -> 6-methyl-trans-oct-2-enoyl-ACP + Water in the cytosol. 6-methyl-3-hydroxy-octanoyl-ACP hydro-lyase (EC 4.2.1.59), no gene assigned.
- 6-methyl-trans-oct-2-enoyl-ACP + proton + Nicotinamide adenine dinucleotide - reduced -> 6-methyl-octanoyl-ACP + Nicotinamide adenine dinucleotide in the cytosol. 6-methyl-trans-oct-2-enoyl-ACPNAD+ oxidoreductase (A-specific) (EC 1.3.1.9), encoded by A1US_RS13580.
- 6-methyl-octanoyl-ACP + proton + Malonyl-[acyl-carrier protein] -> 8-methyl-3-oxo-decanoyl-ACP + acyl carrier protein + Carbon dioxide in the cytosol. 6-methyl-octanoyl-ACPmalonyl-[acyl-carrier-protein] C-acyltransferase (decarboxylating) (EC 2.3.1.41), encoded by A1US_RS14490 and A1US_RS14470.
- 8-methyl-3-oxo-decanoyl-ACP + proton + Nicotinamide adenine dinucleotide phosphate - reduced <-> 8-methyl-3-hydroxy-decanoyl-ACP + Nicotinamide adenine dinucleotide phosphate in the cytosol. 8-methyl-3-oxo-decanoyl-ACPNADP+ oxidoreductase (EC 1.1.1.100), encoded by A1US_RS20085 or A1US_RS14480.
- 8-methyl-3-hydroxy-decanoyl-ACP -> 8-methyl-trans-dec-2-enoyl-ACP + Water in the cytosol. 8-methyl-3-hydroxy-decanoyl-ACP hydro-lyase (EC 4.2.1.59), no gene assigned.
- 8-methyl-trans-dec-2-enoyl-ACP + proton + Nicotinamide adenine dinucleotide - reduced -> 8-methyl-decanoyl-ACP + Nicotinamide adenine dinucleotide in the cytosol. 8-methyl-trans-dec-2-enoyl-ACPNAD+ oxidoreductase (A-specific) (EC 1.3.1.9), encoded by A1US_RS13580.
- 8-methyl-decanoyl-ACP + proton + Malonyl-[acyl-carrier protein] -> 10-methyl-3-oxo-dodecanoyl-ACP + acyl carrier protein + Carbon dioxide in the cytosol. 8-methyl-decanoyl-ACPmalonyl-[acyl-carrier-protein] C-acyltransferase (decarboxylating) (EC 2.3.1.41), encoded by A1US_RS14490 and A1US_RS14470.
- 10-methyl-3-oxo-dodecanoyl-ACP + proton + Nicotinamide adenine dinucleotide phosphate - reduced <-> 10-methyl-3-hydroxy-dodecanoyl-ACP + Nicotinamide adenine dinucleotide phosphate in the cytosol. 10-methyl-3-oxo-dodecanoyl-ACPNADP+ oxidoreductase (EC 1.1.1.100), encoded by A1US_RS20085 or A1US_RS14480.
- 10-methyl-3-hydroxy-dodecanoyl-ACP -> 10-methyl-trans-dodec-2-enoyl-ACP + Water in the cytosol. 10-methyl-3-hydroxy-dodecanoyl-ACP hydro-lyase (EC 4.2.1.59), no gene assigned.
- 10-methyl-trans-dodec-2-enoyl-ACP + proton + Nicotinamide adenine dinucleotide - reduced -> 10-methyl-dodecanoyl-ACP + Nicotinamide adenine dinucleotide in the cytosol. 10-methyl-trans-dodec-2-enoyl-ACPNAD+ oxidoreductase (A-specific) (EC 1.3.1.9), encoded by A1US_RS13580.
- 4-methyl-pentanoyl-ACP + proton + Malonyl-[acyl-carrier protein] -> 6-methyl-3-oxo-heptanoyl-ACP + acyl carrier protein + Carbon dioxide in the cytosol. 4-methyl-pentanoyl-ACPmalonyl-[acyl-carrier-protein] C-acyltransferase (decarboxylating) (EC 2.3.1.41), encoded by A1US_RS14490 and A1US_RS14470.
- 6-methyl-3-oxo-heptanoyl-ACP + proton + Nicotinamide adenine dinucleotide phosphate - reduced <-> 6-methyl-3-hydroxy-heptanoyl-ACP + Nicotinamide adenine dinucleotide phosphate in the cytosol. 6-methyl-3-oxo-heptanoyl-ACPNADP+ oxidoreductase (EC 1.1.1.100), encoded by A1US_RS14480 or A1US_RS20085.
- Butyryl-ACP (n-C4:0ACP) + proton + Malonyl-[acyl-carrier protein] -> 3-Oxohexanoyl-[acyl-carrier protein] + acyl carrier protein + Carbon dioxide in the cytosol. 3-oxoacyl-[acyl-carrier-protein] synthase (n-C6:0) (EC 2.3.1.41), encoded by (A1US_RS14490 and A1US_RS14470) or A1US_RS08615.
- 3-Oxohexanoyl-[acyl-carrier protein] + proton + Nicotinamide adenine dinucleotide phosphate - reduced <-> (R)-3-Hydroxyhexanoyl-[acyl-carrier protein] + Nicotinamide adenine dinucleotide phosphate in the cytosol. 3-oxoacyl-[acyl-carrier-protein] reductase (n-C6:0) (EC 1.1.1.100), encoded by A1US_RS20085 or A1US_RS14480.
- (R)-3-Hydroxyhexanoyl-[acyl-carrier protein] -> Water + trans-Hex-2-enoyl-[acyl-carrier protein] in the cytosol. 3-hydroxyacyl-[acyl-carrier-protein] dehydratase (n-C6:0) (EC 4.2.1.59), no gene assigned.
- proton + Nicotinamide adenine dinucleotide - reduced + trans-Hex-2-enoyl-[acyl-carrier protein] -> Hexanoyl-ACP (n-C6:0ACP) + Nicotinamide adenine dinucleotide in the cytosol. enoyl-[acyl-carrier-protein] reductase (NADH) (n-C6:0) (EC 1.3.1.9), encoded by A1US_RS13580.
- proton + Hexanoyl-ACP (n-C6:0ACP) + Malonyl-[acyl-carrier protein] -> 3-Oxooctanoyl-[acyl-carrier protein] + acyl carrier protein + Carbon dioxide in the cytosol. 3-oxoacyl-[acyl-carrier-protein] synthase (n-C8:0) (EC 2.3.1.41), encoded by (A1US_RS14470 and A1US_RS14490) or A1US_RS08615.
- 3-Oxooctanoyl-[acyl-carrier protein] + proton + Nicotinamide adenine dinucleotide phosphate - reduced <-> (R)-3-Hydroxyoctanoyl-[acyl-carrier protein] + Nicotinamide adenine dinucleotide phosphate in the cytosol. 3-oxoacyl-[acyl-carrier-protein] reductase (n-C8:0) (EC 1.1.1.100), encoded by A1US_RS20085 or A1US_RS14480.
- (R)-3-Hydroxyoctanoyl-[acyl-carrier protein] -> Water + trans-Oct-2-enoyl-[acyl-carrier protein] in the cytosol. 3-hydroxyacyl-[acyl-carrier-protein] dehydratase (n-C8:0) (EC 4.2.1.59), no gene assigned.
- proton + Nicotinamide adenine dinucleotide - reduced + trans-Oct-2-enoyl-[acyl-carrier protein] -> Nicotinamide adenine dinucleotide + Octanoyl-ACP (n-C8:0ACP) in the cytosol. enoyl-[acyl-carrier-protein] reductase (NADH) (n-C8:0) (EC 1.3.1.9), encoded by A1US_RS13580.
- 6-methyl-heptanoyl-ACP + proton + Malonyl-[acyl-carrier protein] -> 8-methyl-3-oxo-nonanoyl-ACP + acyl carrier protein + Carbon dioxide in the cytosol. 6-methyl-heptanoyl-ACPmalonyl-[acyl-carrier-protein] C-acyltransferase (decarboxylating) (EC 2.3.1.41), encoded by A1US_RS14490 and A1US_RS14470.
- 8-methyl-3-oxo-nonanoyl-ACP + proton + Nicotinamide adenine dinucleotide phosphate - reduced <-> 8-methyl-3-hydroxy-nonanoyl-ACP + Nicotinamide adenine dinucleotide phosphate in the cytosol. 8-methyl-3-oxo-nonanoyl-ACPNADP+ oxidoreductase (EC 1.1.1.100), encoded by A1US_RS14480 or A1US_RS20085.
- 8-methyl-nonanoyl-ACP + proton + Malonyl-[acyl-carrier protein] -> 10-methyl-3-oxo-undecanoyl-ACP + acyl carrier protein + Carbon dioxide in the cytosol. 8-methyl-nonanoyl-ACPmalonyl-[acyl-carrier-protein] C-acyltransferase (decarboxylating) (EC 2.3.1.41), encoded by A1US_RS14490 and A1US_RS14470.
- 10-methyl-3-oxo-undecanoyl-ACP + proton + Nicotinamide adenine dinucleotide phosphate - reduced <-> 10-methyl-3-hydroxy-undecanoyl-ACP + Nicotinamide adenine dinucleotide phosphate in the cytosol. 10-methyl-3-oxo-undecanoyl-ACPNADP+ oxidoreductase (EC 1.1.1.100), encoded by A1US_RS20085 or A1US_RS14480.
- Acetyl-ACP + proton + Malonyl-[acyl-carrier protein] -> acyl carrier protein + Acetoacetyl-ACP + Carbon dioxide in the cytosol. beta-ketoacyl-ACP synthase (EC 2.3.1.41), encoded by (A1US_RS14470 and A1US_RS14490) or A1US_RS08615.
- Acetoacetyl-ACP + proton + Nicotinamide adenine dinucleotide phosphate - reduced <-> (3R)-3-Hydroxyacyl-[acyl-carrier protein] + Nicotinamide adenine dinucleotide phosphate in the cytosol. 3-oxoacyl-[acyl-carrier-protein] reductase (n-C4:0) (EC 1.1.1.100), encoded by A1US_RS14480 or A1US_RS20085.
- (3R)-3-Hydroxyacyl-[acyl-carrier protein] -> But-2-enoyl-[acyl-carrier protein] + Water in the cytosol. 3-hydroxyacyl-[acyl-carrier-protein] dehydratase (n-C4:0) (EC 4.2.1.59), no gene assigned.
- But-2-enoyl-[acyl-carrier protein] + proton + Nicotinamide adenine dinucleotide - reduced -> Butyryl-ACP (n-C4:0ACP) + Nicotinamide adenine dinucleotide in the cytosol. enoyl-[acyl-carrier-protein] reductase (NADH) (n-C4:0) (EC 1.3.1.9), encoded by A1US_RS13580.
- 12-methyl-trans-tridec-2-enoyl-ACP + proton + Nicotinamide adenine dinucleotide - reduced -> 12-methyl-tridecanoyl-ACP + Nicotinamide adenine dinucleotide in the cytosol. 12-methyl-trans-tridec-2-enoyl-ACPNAD+ oxidoreductase (A-specific) (EC 1.3.1.9), encoded by A1US_RS13580.
- 14-methyl-trans-pentadec-2-enoyl-ACP + proton + Nicotinamide adenine dinucleotide - reduced -> 14-methyl-pentadecanoyl-ACP + Nicotinamide adenine dinucleotide in the cytosol. 14-methyl-trans-pentadec-2-enoyl-ACPNAD+ oxidoreductase (A-specific) (EC 1.3.1.9), encoded by A1US_RS13580.
- 4-methyl-trans-pent-2-enoyl-ACP + proton + Nicotinamide adenine dinucleotide - reduced -> 4-methyl-pentanoyl-ACP + Nicotinamide adenine dinucleotide in the cytosol. 4-methyl-trans-pent-2-enoyl-ACPNAD+ oxidoreductase (A-specific) (EC 1.3.1.9), encoded by A1US_RS13580.
- 6-methyl-trans-hept-2-enoyl-ACP + proton + Nicotinamide adenine dinucleotide - reduced -> 6-methyl-heptanoyl-ACP + Nicotinamide adenine dinucleotide in the cytosol. 6-methyl-trans-hept-2-enoyl-ACPNAD+ oxidoreductase (A-specific) (EC 1.3.1.9), encoded by A1US_RS13580.
- 8-methyl-trans-non-2-enoyl-ACP + proton + Nicotinamide adenine dinucleotide - reduced -> 8-methyl-nonanoyl-ACP + Nicotinamide adenine dinucleotide in the cytosol. 8-methyl-trans-non-2-enoyl-ACPNAD+ oxidoreductase (A-specific) (EC 1.3.1.9), encoded by A1US_RS13580.
- 2-Methylprop-2-enoyl-CoA + Water -> (S)-3-Hydroxyisobutyryl-CoA in the cytosol. 3-hydroxyacyl-CoA dehydratase (3-hydroxyisobutyryl-CoA) (EC 4.2.1.17), encoded by A1US_RS00860 or A1US_RS08530.
- 2-methylcrotonoyl-CoA(4-) + Water <-> (2S,3S)-3-hydroxy-2-methylbutanoyl-CoA(4-) in the cytosol. 2-Methylprop-2-enoyl-CoA (2-Methylbut-2-enoyl-CoA) (EC 4.2.1.17), encoded by A1US_RS00860 or A1US_RS08530.
- (2S,3S)-3-hydroxy-2-methylbutanoyl-CoA(4-) + Nicotinamide adenine dinucleotide <-> 2-methylacetoacetyl-CoA(4-) + proton + Nicotinamide adenine dinucleotide - reduced in the cytosol. 3-hydroxyacyl-CoA dehydrogenase (2-Methylacetoacetyl-CoA) (EC 1.1.1.35), encoded by ((A1US_RS00860 or A1US_RS08530) and unknown gene) or (A1US_RS00860 or A1US_RS08530).
- ATP + Coenzyme A + tetradecanoate (n-C14:0) -> AMP + Diphosphate + Tetradecanoyl-CoA (n-C14:0CoA) in the cytosol. Fatty-Acid- Coenzyme A Ligase (Tetradecanoate) (EC 6.2.1.3), encoded by A1US_RS11280 or WP_001295492.1.
- ATP + Coenzyme A + Hexadecanoate (n-C16:0) -> AMP + Palmitoyl-CoA (n-C16:0CoA) + Diphosphate in the cytosol. C160 Fatty Acid Activation (EC 6.2.1.3), encoded by WP_001295492.1 or A1US_RS11280.
- ATP + Coenzyme A + Hexadecenoate (n-C16:1) <-> AMP + Hexadecenoyl-CoA (n-C16:1CoA) + Diphosphate in the cytosol. Fatty-Acid- Coenzyme A Ligase (Hexadecenoate), encoded by A1US_RS11280 or WP_001295492.1.
- ATP + Coenzyme A + octadecanoate (n-C18:0) -> AMP + Diphosphate + Stearoyl-CoA (n-C18:0CoA) in the cytosol. C180 Fatty Acid Activation (EC 6.2.1.3), encoded by A1US_RS11280 or WP_001295492.1.
- ATP + Coenzyme A + octadecenoate (n-C18:1) -> AMP + Octadecenoyl-CoA (n-C18:1CoA) + Diphosphate in the cytosol. C181 Fatty Acid Activation (EC 6.2.1.3), encoded by WP_001295492.1 or A1US_RS11280.
- ATP + Coenzyme A + Fatty acid (Anteiso-C15:0) <-> fa4coa,Anteiso-C15:0 CoA Anteisopentadecanoyl-CoA + AMP + Diphosphate in the cytosol. fatty-acid--CoA ligase (ANTEISO15) (EC 6.2.1.3), encoded by A1US_RS11280 or WP_001295492.1.
- ATP + Coenzyme A + Fatty acid (Anteiso-C17:0) <-> fa12coa,Anteiso-C17:0 CoA Anteisoheptadecanoyl-CoA + AMP + Diphosphate in the cytosol. fatty-acid--CoA ligase (ANTEISO17) (EC 6.2.1.3), encoded by A1US_RS11280 or WP_001295492.1.
- ATP + Coenzyme A + Fatty acid (Iso-C14:0) <-> AMP + fa1coa,Iso-C14:0 CoA Isotetradecanoyl-CoA + Diphosphate in the cytosol. fatty-acid--CoA ligase (ISO14) (EC 6.2.1.3), encoded by WP_001295492.1 or A1US_RS11280.
- ATP + Coenzyme A + Fatty acid (Iso-C15:0) <-> AMP + fa3coa,Iso-C15:0 CoA Isopentadecanoyl-CoA + Diphosphate in the cytosol. fatty-acid--CoA ligase (ISO15) (EC 6.2.1.3), encoded by A1US_RS11280 or WP_001295492.1.
- ATP + Coenzyme A + Fatty acid (iso-C16:0) <-> AMP + fa6coa,Iso-C16:0 CoA Isohexadecanoyl-CoA + Diphosphate in the cytosol. fatty-acid--CoA ligase (ISO16) (EC 6.2.1.3), encoded by WP_001295492.1 or A1US_RS11280.
- ATP + Coenzyme A + Fatty acid (Iso-C17:0) <-> AMP + fa11coa, Iso-C17:0 CoA Isoheptadecanoyl-CoA + Diphosphate in the cytosol. fatty-acid--CoA ligase (ISO17) (EC 6.2.1.3), encoded by A1US_RS11280 or WP_001295492.1.
- Acetoacetyl-CoA + proton + Nicotinamide adenine dinucleotide - reduced <-> (S)-3-hydroxybutanoyl-CoA(4-) + Nicotinamide adenine dinucleotide in the cytosol. 3-hydroxyacyl-CoA dehydrogenase (acetoacetyl-CoA) (EC 1.1.1.35), encoded by (unknown gene and (A1US_RS08530 or A1US_RS00860)) or (A1US_RS08530 or A1US_RS00860).
- (S)-3-hydroxybutanoyl-CoA(4-) <-> crotonoyl-CoA(4-) + Water in the cytosol. 3-hydroxyacyl-CoA dehydratase (3-hydroxybutanoyl-CoA) (EC 4.2.1.17), encoded by A1US_RS00860 or A1US_RS08530.
- 3-Oxohexanoyl-CoA + proton + Nicotinamide adenine dinucleotide - reduced <-> (S)-3-Hydroxyhexanoyl-CoA + Nicotinamide adenine dinucleotide in the cytosol. 3-hydroxyacyl-CoA dehydrogenase (3-oxohexanoyl-CoA) (EC 1.1.1.35), encoded by (unknown gene and (A1US_RS00860 or A1US_RS08530)) or (A1US_RS00860 or A1US_RS08530).
- 3-Oxooctanoyl-CoA + proton + Nicotinamide adenine dinucleotide - reduced <-> (S)-3-Hydroxyoctanoyl-CoA + Nicotinamide adenine dinucleotide in the cytosol. 3-hydroxyacyl-CoA dehydrogenase (3-oxooctanoyl-CoA) (EC 1.1.1.35), encoded by (unknown gene and (A1US_RS08530 or A1US_RS00860)) or (A1US_RS08530 or A1US_RS00860).
- (S)-3-Hydroxyoctanoyl-CoA <-> Water + trans-Oct-2-enoyl-CoA in the cytosol. 3-hydroxyacyl-CoA dehydratase (3-hydroxyoctanoyl-CoA) (EC 4.2.1.17), encoded by A1US_RS00860 or A1US_RS08530.
- 3-Oxodecanoyl-CoA + proton + Nicotinamide adenine dinucleotide - reduced <-> (S)-3-Hydroxydecanoyl-CoA + Nicotinamide adenine dinucleotide in the cytosol. 3-hydroxyacyl-CoA dehydrogenase (3-oxodecanoyl-CoA) (EC 1.1.1.35), encoded by (unknown gene and (A1US_RS00860 or A1US_RS08530)) or (A1US_RS08530 or A1US_RS00860).
- (S)-3-Hydroxydecanoyl-CoA <-> trans-Dec-2-enoyl-CoA + Water in the cytosol. 3-hydroxyacyl-CoA dehydratase (3-hydroxydecanoyl-CoA) (EC 4.2.1.17), encoded by A1US_RS00860 or A1US_RS08530.
- 3-Oxododecanoyl-CoA + proton + Nicotinamide adenine dinucleotide - reduced <-> (S)-3-Hydroxydodecanoyl-CoA + Nicotinamide adenine dinucleotide in the cytosol. 3-hydroxyacyl-CoA dehydrogenase (3-oxododecanoyl-CoA) (EC 1.1.1.35), encoded by ((A1US_RS08530 or A1US_RS00860) and unknown gene) or (A1US_RS08530 or A1US_RS00860).
- (S)-3-Hydroxydodecanoyl-CoA <-> trans-Dodec-2-enoyl-CoA + Water in the cytosol. 3-hydroxyacyl-CoA dehydratase (3-hydroxydodecanoyl-CoA) (EC 4.2.1.17), encoded by A1US_RS00860 or A1US_RS08530.
- 3-Oxotetradecanoyl-CoA + proton + Nicotinamide adenine dinucleotide - reduced <-> (S)-3-Hydroxytetradecanoyl-CoA + Nicotinamide adenine dinucleotide in the cytosol. 3-hydroxyacyl-CoA dehydrogenase (3-oxotetradecanoyl-CoA) (EC 1.1.1.35), encoded by ((A1US_RS00860 or A1US_RS08530) and unknown gene) or (A1US_RS08530 or A1US_RS00860).
- (S)-3-Hydroxytetradecanoyl-CoA <-> Water + trans-Tetradec-2-enoyl-CoA in the cytosol. 3-hydroxyacyl-CoA dehydratase (3-hydroxytetradecanoyl-CoA) (EC 4.2.1.17), encoded by A1US_RS00860 or A1US_RS08530.
- 3-oxopalmitoyl-CoA(4-) + proton + Nicotinamide adenine dinucleotide - reduced <-> (S)-3-Hydroxyhexadecanoyl-CoA + Nicotinamide adenine dinucleotide in the cytosol. 3-hydroxyacyl-CoA dehydrogenase (3-oxohexadecanoyl-CoA) (EC 1.1.1.35), encoded by ((A1US_RS08530 or A1US_RS00860) and unknown gene) or (A1US_RS00860 or A1US_RS08530).
- (S)-3-Hydroxyhexadecanoyl-CoA <-> Water + trans-Hexadec-2-enoyl-CoA in the cytosol. 3-hydroxyacyl-CoA dehydratase (3-hydroxyhexadecanoyl-CoA) (EC 4.2.1.17), encoded by A1US_RS08530 or A1US_RS00860.
- (3S)-3-Hydroxyadipyl-CoA + Nicotinamide adenine dinucleotide -> proton + Nicotinamide adenine dinucleotide - reduced + 3-Oxoadipyl-CoA in the cytosol. 3-hydroxyadipyl-CoA dehydrogenase (NADH) (EC 1.1.1.35), encoded by (unknown gene and (A1US_RS08530 or A1US_RS00860)) or (A1US_RS00860 or A1US_RS08530).
- docosanoylcoa + Water <-> Coenzyme A + Behenic acid + proton in the cytosol. Palmitoyl Coenzyme A Hydrolase, encoded by A1US_RS09465 or A1US_RS18165 or WP_001589790.1 or WP_000425470.1.
- Water + tetracosanoyl-CoA (n-C24:0CoA) <-> Coenzyme A + proton + lignocerate in the cytosol. Palmitoyl Coenzyme A Hydrolase (EC 3.1.2.2), encoded by WP_000425470.1 or A1US_RS18165 or WP_001589790.1 or A1US_RS09465.
- Water + nervonyl coenzyme A <-> Coenzyme A + proton + nervonate in the cytosol. RE3237, encoded by WP_000425470.1 or WP_001589790.1 or A1US_RS18165 or A1US_RS09465.
- 11-cis-eicosenoyl-CoA + Water <-> Eicosenoic acid + Coenzyme A + proton in the cytosol. RE3238, encoded by WP_000425470.1 or WP_001589790.1 or A1US_RS18165 or A1US_RS09465.
- cis-13-docosenoyl-CoA + Water <-> Coenzyme A + docosenoic acid (C22:1) + proton in the cytosol. RE3239, encoded by WP_000425470.1 or A1US_RS18165 or WP_001589790.1 or A1US_RS09465.

Subsystem: Fatty acid synthesis